Sulfur metabolism in Bacteroidales bacterium H2 / [Prevotella] sp. CAG:251 (metagenomic species pangenome msp_0611)
Subsystem of Gut microbiome atlas model msp_0611, a genome-scale metabolic model of Bacteroidales bacterium H2 / [Prevotella] sp. CAG:251 (metagenomic species pangenome msp_0611). It holds 3 reactions.
The model file names no subsystems; reactions are grouped by the subsystem or pathway that their identifiers have in BiGG, VMH, KEGG or MetaCyc, so a group may be only a fragment of its pathway.

1. 3'-Phospho-5'-adenylyl sulfate 3'(2')-phosphohydrolase (rxn00360), EC 3.1.3.7
   H2O + 3-phosphoadenylylsulfate -> Phosphate + H+ + APS  (cytosol)

2. Sulfur:oxygen oxidoreductase (rxn00565), EC 1.13.11.18
   H2O + O2 + S -> H+ + Sulfite  (cytosol)

3. Sulfite:oxygen oxidoreductase (rxn00383), EC 1.8.3.1
   H2O + O2 + Sulfite -> H2O2 + Sulfate + H+  (cytosol)